One subsystem of Lactobacillus reuteri CF48-3A (Tjmoutinho/Lactobacillus), a genome-scale metabolic model of Limosilactobacillus reuteri CF48-3A: 23 reactions and 13 genes.
The model file names no subsystems; reactions are grouped by the subsystem or pathway that their identifiers have in BiGG, VMH, KEGG or MetaCyc, so a group may be only a fragment of its pathway.

1. 5-aminolevulinate hydro-lyase (adding 5-aminolevulinate and cyclizing; porphobilinogen-forming), EC 4.2.1.24
   2 5-Aminolevulinate -> 2 H2O + H+ + Porphobilinogen  (cytosol)
   Genes: 525341_._3_._peg_._79

2. porphobilinogen:(4-[2-carboxyethyl]-3-[carboxymethyl]pyrrol-2-yl)methyltransferase (hydrolysing), EC 2.5.1.61, 4.3.1.8
   H2O + 4 Porphobilinogen -> 4 NH3 + Hydroxymethylbilane  (cytosol)
   Genes: 525341_._3_._peg_._78

3. Hydroxymethylbilane hydro-lyase(cyclizing), EC 4.2.1.75
   Hydroxymethylbilane <-> H2O + UroporphyrinogenIII  (cytosol)
   Genes: 525341_._3_._peg_._68

4. L-threonine-O-3-phosphate carboxy-lyase, EC 4.1.1.81
   H+ + L-Threonine phosphate -> CO2 + (R)-1-Aminopropan-2-yl phosphate  (cytosol)
   Genes: 525341_._3_._peg_._57

5. adenosylcobyric acid:(R)-1-aminopropan-2-yl phosphate ligase, EC 6.3.1.10
   ATP + (R)-1-Aminopropan-2-yl phosphate + Adenosylcobyric acid <-> ADP + Phosphate + H+ + Adenosyl cobinamide phosphate  (cytosol)
   Genes: 525341_._3_._peg_._59

6. Adenosyl cobinamide kinase, EC 2.7.1.156
   ATP + Adenosyl cobinamide <-> ADP + H+ + Adenosyl cobinamide phosphate  (cytosol)
   Genes: 525341_._3_._peg_._1784

7. rxn04413, EC 2.7.1.156
   GTP + Adenosyl cobinamide <-> GDP + H+ + Adenosyl cobinamide phosphate  (cytosol)
   Genes: 525341_._3_._peg_._1784

8. Adenosyl cobinamide phosphate guanyltransferase, EC 2.7.7.62
   GTP + Adenosyl cobinamide phosphate -> PPi + H+ + Adenosylcobinamide-GDP  (cytosol)

9. Adenosylcobalamin 5'-phosphate synthase, EC 2.7.8.26
   alpha-Ribazole + Adenosylcobinamide-GDP <-> H+ + GMP + Calomide  (cytosol)
   Genes: 525341_._3_._peg_._82

10. adenosylcobyric acid synthase (glutamine-hydrolysing), EC 6.3.5.10
   4 H2O + 4 ATP + 4 L-Glutamine + Adenosyl cobyrinate diamide <-> 4 ADP + 4 Phosphate + 4 L-Glutamate + 4 H+ + Adenosylcobyric acid  (cytosol)
   Genes: 525341_._3_._peg_._75

11. L-Glutamate:tRNA(Glu) ligase (AMP-forming), EC 6.1.1.17, 6.1.1.24
   ATP + L-Glutamate + tRNA-Glu -> PPi + AMP + H+ + L-Glutamyl-tRNA-Glu  (cytosol)
   Genes: 525341_._3_._peg_._1837

12. L-glutamate-semialdehyde: NADP+ oxidoreductase(L-glutamyl-tRNA(Glu)-forming), EC 1.2.1.70
   NADPH + H+ + L-Glutamyl-tRNA-Glu <-> NADP + L-Glutamate1-semialdehyde + tRNA-Glu  (cytosol)
   Genes: 525341_._3_._peg_._77

13. adenosylcobyric acid:(R)-1-aminopropan-2-ol ligase (ADP-forming), EC 6.3.1.10
   ATP + 1-Aminopropan-2-ol + Adenosylcobyric acid <-> ADP + Phosphate + H+ + Adenosyl cobinamide  (cytosol)
   Genes: 525341_._3_._peg_._59

14. Nicotinate-nucleotide:dimethylbenzimidazole phospho-D-ribosyltransferase, EC 2.4.2.21
   Nicotinate ribonucleotide + Dimethylbenzimidazole <-> H+ + Niacin + alpha-Ribazole 5'-phosphate  (cytosol)
   Genes: 525341_._3_._peg_._85

15. alpha-ribazole 5-phosphate phosphatase, EC 3.1.3.73
   H2O + alpha-Ribazole 5'-phosphate -> Phosphate + alpha-Ribazole  (cytosol)

16. protoheme ferro-lyase (protoporphyrin-forming), EC 4.99.1.1
   Protoporphyrin + Fe2+ <-> Heme + 2 H+  (cytosol)
   Genes: 525341_._3_._peg_._603

17. ATP:cobinamide Cobeta-adenosyltransferase, EC 2.5.1.17
   ATP + H+ + Cobinamide -> Triphosphate + Adenosyl cobinamide  (cytosol)

18. Protoporphyrinogen-IX:oxygen oxidoreductase, EC 1.3.3.4
   6 H2O + 2 Protoporphyrin -> 3 O2 + 2 ProtoporphyrinogenIX  (cytosol)

19. Coproporphyrinogen:oxygen oxidoreductase(decarboxylating), EC 1.3.3.3
   2 H2O + 2 CO2 + ProtoporphyrinogenIX -> O2 + 2 H+ + CoproporphyrinogenIII  (cytosol)

20. Uroporphyrinogen-III carboxy-lyase, EC 4.1.1.37
   4 CO2 + CoproporphyrinogenIII -> 4 H+ + UroporphyrinogenIII  (cytosol)

21. S-Adenosyl-L-methionine:uroporphyrin-III C-methyltransferase, EC 1.3.1.76
   NAD + Precorrin 2 -> NADH + 2 H+ + Sirohydrochlorin  (cytosol)

22. sirohydrochlorin cobalt-lyase, EC 4.99.1.3
   Co2+ + Sirohydrochlorin <-> 2 H+ + Cobalt-precorrin 2  (cytosol)
   Genes: 525341_._3_._peg_._69

23. S-Adenosyl-L-methionine:uroporphyrin-III C-methyltransferase, EC 4.99.1.4
   Sirohydrochlorin + Fe2+ -> 2 H+ + Siroheme  (cytosol)

Genes: 525341_._3_._peg_._59, 525341_._3_._peg_._78, 525341_._3_._peg_._68, 525341_._3_._peg_._1837, 525341_._3_._peg_._79, 525341_._3_._peg_._57, 525341_._3_._peg_._1784, 525341_._3_._peg_._75, 525341_._3_._peg_._69, 525341_._3_._peg_._82, 525341_._3_._peg_._85, 525341_._3_._peg_._77, 525341_._3_._peg_._603

Subsystem: Porphyrin and chlorophyll metabolism